One subsystem of AGORA2 Staphylococcus aureus M0424, a genome-scale metabolic model of Staphylococcus aureus M0424, version 2.01: 23 reactions and 14 genes.

1. Carbamoyl-Phosphate Synthase (Glutamine-Hydrolysing), EC 6.3.5.5
   2 ATP + L-glutamine + Water + Bicarbonate => 2 ADP + Carbamoyl phosphate + L-glutamate + 2 proton + hydrogenphosphate  (cytosol)
   Genes: 1158530.3.1760_4.peg or 1158530.3.1761_1.peg
   Rhea 18636; KEGG R00575; MetaNetX MNXR96485

2. aspartate carbamoyltransferase, EC 2.1.3.2
   L-aspartate + Carbamoyl phosphate => N-Carbamoyl-L-aspartate + proton + hydrogenphosphate  (cytosol)
   Genes: 1158530.3.1758_5.peg
   Rhea 20016; KEGG R01397; MetaNetX MNXR96080

3. Dihydroorotase, EC 3.5.2.3
   (S)-dihydroorotate + Water <=> N-Carbamoyl-L-aspartate + proton  (cytosol)
   Genes: 1158530.3.1759_6.peg
   Rhea 24299; KEGG R01993; MetaNetX MNXR97428

4. CTP Synthase (Glutamine), EC 6.3.4.2
   ATP + L-glutamine + Water + UTP => ADP + CTP + L-glutamate + 2 proton + hydrogenphosphate  (cytosol)
   Genes: 1158530.3.2764_19.peg
   Rhea 26429; KEGG R00573; MetaNetX MNXR96945

5. dihydoorotic acid dehydrogenase (quinone8), EC 1.3.5.2
   (S)-dihydroorotate + Ubiquinone-8 => Orotate + Ubiquinol-8  (cytosol)
   Genes: 1158530.3.426_7.peg
   MetaNetX MNXR68704

6. Orotidine-5-phosphate pyrophosphate phosphoribosyltransferase, EC 2.4.2.10
   Orotate + 5-Phospho-alpha-D-ribose 1-diphosphate => Orotidine 5-phosphate + Diphosphate  (cytosol)
   Genes: 1158530.3.1763_13.peg
   MetaNetX MNXR69599

7. Orotidine-5-Phosphate Decarboxylase, EC 4.1.1.23
   proton + Orotidine 5-phosphate => Carbon dioxide + UMP  (cytosol)
   Genes: 1158530.3.1762_14.peg
   Rhea 11599; KEGG R00965; MetaNetX MNXR102190

8. dihydroorotic acid (menaquinone-8), EC 1.3.5.2
   (S)-dihydroorotate + Menaquinone 8 => Menaquinol 8 + Orotate  (cytosol)
   Genes: 1158530.3.426_7.peg
   MetaNetX MNXR26702

9. Uridine Kinase (ATP:Uridine), EC 2.7.1.213, 2.7.1.48
   ATP + Uridine => ADP + proton + UMP  (cytosol)
   Genes: UI9_RS15305
   KEGG R00964; MetaNetX MNXR105162

10. cytidine kinase (dCTP:Cytidine), EC 2.7.1.48
   Cytidine + dCTP => CMP + dCDP + proton  (cytosol)
   Genes: UI9_RS15305
   MetaNetX MNXR73903

11. cytidine kinase (dUTP:Cytidine), EC 2.7.1.48
   Cytidine + dUTP => CMP + dUDP + proton  (cytosol)
   Genes: UI9_RS15305
   MetaNetX MNXR73904

12. cytidine kinase (dATP:Cytidine), EC 2.7.1.48
   Cytidine + dATP => CMP + dADP + proton  (cytosol)
   Genes: UI9_RS15305
   MetaNetX MNXR59265

13. cytidine kinase (dGTP:Cytidine), EC 2.7.1.48
   Cytidine + dGTP => CMP + dGDP + proton  (cytosol)
   Genes: UI9_RS15305
   MetaNetX MNXR73843

14. cytidine kinase (dTTP:Cytidine), EC 2.7.1.48
   Cytidine + dTTP => CMP + dTDP + proton  (cytosol)
   Genes: UI9_RS15305
   MetaNetX MNXR73844

15. uridine kinase (GTP:Uridine), EC 2.7.1.48
   GTP + Uridine => GDP + proton + UMP  (cytosol)
   Genes: UI9_RS15305
   KEGG R00968; MetaNetX MNXR105163

16. uridine kinase (ITP:Uridine), EC 2.7.1.48
   ITP(3-) + Uridine => proton + IDP(3-) + UMP  (cytosol)
   Genes: UI9_RS15305
   KEGG R00970; MetaNetX MNXR105164

17. uridine kinase (UTP:Uridine), EC 2.7.1.48
   Uridine + UTP => proton + UDP + UMP  (cytosol)
   Genes: UI9_RS15305
   MetaNetX MNXR73712

18. uridine kinase (dCTP:Uridine), EC 2.7.1.48
   dCTP + Uridine => dCDP + proton + UMP  (cytosol)
   Genes: UI9_RS15305
   MetaNetX MNXR73895

19. uridine kinase (dUTP:Uridine), EC 2.7.1.48
   dUTP + Uridine => dUDP + proton + UMP  (cytosol)
   Genes: UI9_RS15305
   MetaNetX MNXR73896

20. uridine kinase (dATP:Uridine), EC 2.7.1.48
   dATP + Uridine => dADP + proton + UMP  (cytosol)
   Genes: UI9_RS15305
   MetaNetX MNXR59266

21. uridine kinase (dGTP:Uridine), EC 2.7.1.48
   dGTP + Uridine => dGDP + proton + UMP  (cytosol)
   Genes: UI9_RS15305
   MetaNetX MNXR73814

22. uridine kinase (dTTP:Uridine), EC 2.7.1.48
   dTTP + Uridine => dTDP + proton + UMP  (cytosol)
   Genes: UI9_RS15305
   MetaNetX MNXR73845

23. yUMP synthetase, EC 4.2.1.70
   alpha-D-Ribose 5-phosphate + uracil <=> Water + Pseudouridine 5-phosphate  (cytosol)
   Genes: (UI9_RS03565 and UI9_RS13055) or (UI9_RS14715 and unknown genes and UI9_RS16035 and UI9_RS12655 and unknown gene)
   MetaNetX MNXR70083

Genes: 1158530.3.1758_5.peg, 1158530.3.1760_4.peg, 1158530.3.1761_1.peg, 1158530.3.2764_19.peg, 1158530.3.426_7.peg, 1158530.3.1759_6.peg, 1158530.3.1762_14.peg, 1158530.3.1763_13.peg, UI9_RS15305, UI9_RS03565, UI9_RS13055, UI9_RS14715, UI9_RS16035, UI9_RS12655

Subsystem: Pyrimidine synthesis